Transport in Mycobacterium tuberculosis H37Rv
Subsystem of sMtb2.0 (guisantagui/thesisRepo), a genome-scale metabolic model of Mycobacterium tuberculosis H37Rv. It holds 165 reactions and 103 genes.

- H+ [cytoplasm] + Nitrate [extracellular] <-> H+ [extracellular] + Nitrate [cytoplasm]. TNO3, no gene assigned.
- NH3 [extracellular] <-> NH3 [cytoplasm]. AMT, encoded by amt.
- H+ [extracellular] <-> H+ [cytoplasm]. YJCE, encoded by yjcE or Rv3236c.
- Hydrogen [extracellular] <-> Hydrogen [cytoplasm]. TH2, no gene assigned.
- Icosanoic acid [extracellular] <-> Icosanoic acid [cytoplasm]. TEICN, no gene assigned.
- Adenosine [extracellular] + H+ [cytoplasm] <-> Adenosine [cytoplasm] + H+ [extracellular]. TADN, no gene assigned.
- Ethanol [extracellular] + H+ [cytoplasm] <-> Ethanol [cytoplasm] + H+ [extracellular]. TETH, no gene assigned.
- H+ [cytoplasm] + (S)-Lactate [extracellular] <-> H+ [extracellular] + (S)-Lactate [cytoplasm]. TLLAC, encoded by Rv0191.
- CO2 [extracellular] <-> CO2 [cytoplasm]. TCO2, no gene assigned.
- Triacylglycerol [extracellular] <-> Triacylglycerol [cytoplasm]. TTAG, no gene assigned.
- 1,2-Diacyl-sn-glycerol [extracellular] <-> 1,2-Diacyl-sn-glycerol [cytoplasm]. TDAG, no gene assigned.
- hexacosanoate [extracellular] <-> hexacosanoate [cytoplasm]. THEXC, no gene assigned.
- H+ [cytoplasm] + L-Tyrosine [extracellular] <-> H+ [extracellular] + L-Tyrosine [cytoplasm]. TTYR, no gene assigned.
- ATP [cytoplasm] + COB12 [extracellular] + H2O [cytoplasm] -> ADP [cytoplasm] + B12 Coenzyme [cytoplasm] + Orthophosphate [cytoplasm]. BACA, encoded by bacA or Rv1314c.
- alpha-D-Galactose [extracellular] + H+ [extracellular] <-> alpha-D-Galactose [cytoplasm] + H+ [cytoplasm]. SUGL, encoded by sugI.
- 4-Hydroxybenzyl alcohol [extracellular] <-> 4-Hydroxybenzyl alcohol [cytoplasm]. T4HBZA, no gene assigned.
- Hypoxanthine [extracellular] <-> Hypoxanthine [cytoplasm]. THYXN, no gene assigned.
- Acetate [extracellular] + H+ [cytoplasm] <-> Acetate [cytoplasm] + H+ [extracellular]. TAC, no gene assigned.
- D-Glyceraldehyde 3-phosphate [extracellular] <-> D-Glyceraldehyde 3-phosphate [cytoplasm]. TG3P, no gene assigned.
- 2-Oxoglutarate [extracellular] + H+ [cytoplasm] <-> 2-Oxoglutarate [cytoplasm] + H+ [extracellular]. TAKG, no gene assigned.
- H+ [cytoplasm] + (R)-Lactate [extracellular] <-> H+ [extracellular] + (R)-Lactate [cytoplasm]. TLAC, no gene assigned.
- Anthranilate [extracellular] <-> Anthranilate [cytoplasm]. TAN, no gene assigned.
- Pyridoxine [extracellular] <-> Pyridoxine [cytoplasm]. TPYRI, no gene assigned.
- (9Z)-Octadecenoic acid [extracellular] <-> (9Z)-Octadecenoic acid [cytoplasm]. T9OCD, no gene assigned.
- Xanthine [extracellular] <-> Xanthine [cytoplasm]. TXAN, no gene assigned.
- L-Citrulline [extracellular] <-> L-Citrulline [cytoplasm]. TCITR, no gene assigned.
- ATP [cytoplasm] + Cellobiose [extracellular] + H2O [cytoplasm] -> ADP [cytoplasm] + Cellobiose [cytoplasm] + Orthophosphate [cytoplasm]. TCELB, encoded by (uspA and uspB and uspC) or (lpqY and sugA and sugB and sugC) or (Rv2038c and Rv2039c and Rv2040c and Rv2041c).
- D-Fructose [extracellular] + Phosphoenolpyruvate [cytoplasm] -> D-Fructose 1-phosphate [cytoplasm] + Pyruvate [cytoplasm]. TFRUB, no gene assigned.
- H+ [cytoplasm] + Pyruvate [extracellular] <-> H+ [extracellular] + Pyruvate [cytoplasm]. TPYR, no gene assigned.
- Riboflavin [extracellular] <-> Riboflavin [cytoplasm]. TRIFL, no gene assigned.
- ATP [cytoplasm] + H2O [cytoplasm] -> ADP [cytoplasm] + Orthophosphate [extracellular]. PSTS1B, encoded by (pstS1 and pstA2 and pstC1 and pstB) or (pstS2 and pstA1 and pstC2 and pstB) or (pstS3 and pstA1 and pstS3 and pstB) or pitA or pitB.
- ATP [cytoplasm] + H2O [cytoplasm] + Orthophosphate [extracellular] -> ADP [cytoplasm] + 2 Orthophosphate [cytoplasm]. PSTS1A, encoded by (pstS1 and pstA2 and pstC1 and pstB) or (pstS2 and pstA1 and pstC2 and pstB) or (pstS3 and pstA1 and pstS3 and pstB) or pitA or pitB or phoT.
- Guanosine [extracellular] + H+ [cytoplasm] <-> Guanosine [cytoplasm] + H+ [extracellular]. TGSN, no gene assigned.
- ATP [cytoplasm] + Fe3+ [extracellular] + H2O [cytoplasm] + 0.0005 Mycobactin with octadecanoyl group [cytoplasm] + 0.0005 Mycobactin with octadecenoyl group [cytoplasm] + 0.001 Mycobactin with malonyl group [cytoplasm] -> ADP [cytoplasm] + Fe3+ [cytoplasm] + Orthophosphate [cytoplasm]. VIUB, encoded by viuB and irtA and irtB.
- H2O [extracellular] <-> H2O [cytoplasm]. TH2O, no gene assigned.
- D-Mannose [extracellular] + Phosphoenolpyruvate [cytoplasm] -> D-Mannose 6-phosphate [cytoplasm] + Pyruvate [cytoplasm]. TMAN, no gene assigned.
- heptadecanoate [extracellular] <-> heptadecanoate [cytoplasm]. THEPD, no gene assigned.
- Adenine [extracellular] + H+ [cytoplasm] <-> Adenine [cytoplasm] + H+ [extracellular]. TAD, no gene assigned.
- Deoxyadenosine [extracellular] + H+ [cytoplasm] <-> Deoxyadenosine [cytoplasm] + H+ [extracellular]. TDA, no gene assigned.
- Folate [extracellular] <-> Folate [cytoplasm]. TFOL, no gene assigned.
- Phosphoenolpyruvate [cytoplasm] + alpha,alpha-Trehalose [extracellular] -> Pyruvate [cytoplasm] + alpha,alpha-Trehalose 6-phosphate [cytoplasm]. TTRE, no gene assigned.
- L-alpha-Aminoadipic acid [extracellular] <-> L-alpha-Aminoadipic acid [cytoplasm]. TLAAA, no gene assigned.
- Glycolate [extracellular] <-> Glycolate [cytoplasm]. TGLYCO, no gene assigned.
- D-Fructose [extracellular] + Phosphoenolpyruvate [cytoplasm] -> D-Fructose 6-phosphate [cytoplasm] + Pyruvate [cytoplasm]. TFRUA, no gene assigned.
- Calcium cation [extracellular] + 2 H+ [cytoplasm] <-> Calcium cation [cytoplasm] + 2 H+ [extracellular]. CHAA, encoded by chaA.
- H+ [cytoplasm] + Inosine [extracellular] <-> H+ [extracellular] + Inosine [cytoplasm]. TINS, no gene assigned.
- Phosphatidylcholine [extracellular] <-> Phosphatidylcholine [cytoplasm]. TPPCH, no gene assigned.
- Pantothenate [extracellular] <-> Pantothenate [cytoplasm]. TPNTO, no gene assigned.
- H+ [extracellular] + SME [extracellular] <-> H+ [cytoplasm] + Shikimate [cytoplasm]. SMET, encoded by Rv1200.
- ATP [cytoplasm] + GSH [extracellular] + H2O [cytoplasm] -> ADP [cytoplasm] + Glutathione [cytoplasm] + Orthophosphate [cytoplasm]. GSHT, encoded by oppA and oppD and oppC and oppB.
- Glycine [extracellular] + H+ [cytoplasm] <-> Glycine [cytoplasm] + H+ [extracellular]. CYCA4, encoded by cycA.
- H+ [cytoplasm] + L-Serine [extracellular] <-> H+ [extracellular] + L-Serine [cytoplasm]. CYCA5, encoded by cycA.
- D-Alanine [extracellular] + H+ [cytoplasm] <-> D-Alanine [cytoplasm] + H+ [extracellular]. CYCA1, encoded by cycA.
- ATP [cytoplasm] + Cholesterol [extracellular] + H2O [cytoplasm] -> ADP [cytoplasm] + Cholesterol [cytoplasm] + Orthophosphate [cytoplasm]. MCE4A, encoded by mce4A and mce4B and mce4C and mce4D and lprN and mce4F and yrbE4B and yrbE4A.
- H+ [cytoplasm] + L-Phenylalanine [extracellular] <-> H+ [extracellular] + L-Phenylalanine [cytoplasm]. TPHE, no gene assigned.
- Hexadecanoic acid [extracellular] <-> Hexadecanoic acid [cytoplasm]. THEXD, no gene assigned.
- Oxygen [extracellular] <-> Oxygen [cytoplasm]. TO2, no gene assigned.
- Hexanoic acid [extracellular] <-> Hexanoic acid [cytoplasm]. THEXN, no gene assigned.
- (9Z)-Hexadecenoic acid [extracellular] <-> (9Z)-Hexadecenoic acid [cytoplasm]. T9HED, no gene assigned.
- Pentadecanoic acid [extracellular] <-> Pentadecanoic acid [cytoplasm]. TPEND, no gene assigned.
- Decanoic acid [extracellular] <-> Decanoic acid [cytoplasm]. TDEC, no gene assigned.
- Acetaldehyde [extracellular] <-> Acetaldehyde [cytoplasm]. TACAL, no gene assigned.
- Glycerol [extracellular] <-> Glycerol [cytoplasm]. TGL, no gene assigned.
- H+ [cytoplasm] + Nitrite [extracellular] <-> H+ [extracellular] + Nitrite [cytoplasm]. Nitrite transport, extracellular, encoded by (narK2 and narK1 and narK3) or narU.
- Deoxyinosine [extracellular] + H+ [cytoplasm] <-> Deoxyinosine [cytoplasm] + H+ [extracellular]. TDIN, no gene assigned.
- Propanoate [extracellular] <-> Propanoate [cytoplasm]. TPROP, no gene assigned.
- Fe2+ [extracellular] <-> Fe2+ [cytoplasm]. TFE2, no gene assigned.
- Urea [extracellular] <-> Urea [cytoplasm]. TUREA, no gene assigned.
- ATP [cytoplasm] + H2O [cytoplasm] + Sucrose [extracellular] -> ADP [cytoplasm] + Orthophosphate [cytoplasm] + Sucrose [cytoplasm]. TSUC, encoded by (uspA and uspB and uspC) or (lpqY and sugA and sugB and sugC) or (Rv2038c and Rv2039c and Rv2040c and Rv2041c).
- Nitric oxide [extracellular] <-> Nitric oxide [cytoplasm]. TNO, no gene assigned.
- H+ [cytoplasm] + Uracil [extracellular] <-> H+ [extracellular] + Uracil [cytoplasm]. TURA, no gene assigned.
- H+ [cytoplasm] + L-Tryptophan [extracellular] <-> H+ [extracellular] + L-Tryptophan [cytoplasm]. TTRP, no gene assigned.
- Guanine [extracellular] <-> Guanine [cytoplasm]. TGN, no gene assigned.
- Nicotinate [extracellular] <-> Nicotinate [cytoplasm]. TNAC, no gene assigned.
- CO [extracellular] <-> CO [cytoplasm]. TCO, no gene assigned.
- Tetradecanoic acid [extracellular] <-> Tetradecanoic acid [cytoplasm]. TTETD, no gene assigned.
- BIOTINSO [extracellular] <-> Biotin sulfoxide [cytoplasm]. TBIOTSO, no gene assigned.
- Biotin [extracellular] <-> Biotin [cytoplasm]. TBIOT, no gene assigned.
- Tetracosanoic acid [extracellular] <-> Tetracosanoic acid [cytoplasm]. TTETC, no gene assigned.
- 4-Aminobenzoate [extracellular] <-> 4-Aminobenzoate [cytoplasm]. TPABA, no gene assigned.
- Nonadecanoic acid [extracellular] <-> Nonadecanoic acid [cytoplasm]. TNOND, no gene assigned.
- Dodecanoic acid [extracellular] <-> Dodecanoic acid [cytoplasm]. TDODN, no gene assigned.
- ATP [cytoplasm] + H2O [cytoplasm] + Sodium [cytoplasm] -> ADP [cytoplasm] + Sodium [extracellular] + Orthophosphate [cytoplasm]. TNA2 (EC 3.6.3.-), encoded by ctpE or ctpF or ctpG or ctpV or Rv1999c or Rv3253c.
- ATP [cytoplasm] + H2O [cytoplasm] + Sodium [extracellular] -> ADP [cytoplasm] + Sodium [cytoplasm] + Orthophosphate [cytoplasm]. TNA1 (EC 3.6.3.-), encoded by ctpE or ctpF or ctpG or ctpV or Rv1999c or Rv3253c.
- Formate [extracellular] <-> Formate [cytoplasm]. TFOR, no gene assigned.
- ATP [cytoplasm] + H2O [cytoplasm] + Sulfate [cytoplasm] -> ADP [cytoplasm] + Orthophosphate [cytoplasm] + Sulfate [extracellular]. CYSA12, encoded by cysA1 and cysW and cysT and subI and Rv1739c and Rv1707.
- ATP [cytoplasm] + H2O [cytoplasm] + Sulfate [extracellular] -> ADP [cytoplasm] + Orthophosphate [cytoplasm] + Sulfate [cytoplasm]. CYSA11, encoded by cysA1 and cysW and cysT and subI and Rv1739c and Rv1707.
- ATP [cytoplasm] + H2O [cytoplasm] + L-Leucine [extracellular] -> ADP [cytoplasm] + L-Leucine [cytoplasm] + Orthophosphate [cytoplasm]. TLEUA, no gene assigned.
- ATP [cytoplasm] + H2O [cytoplasm] + L-Leucine [cytoplasm] -> ADP [cytoplasm] + L-Leucine [extracellular] + Orthophosphate [cytoplasm]. TLEUB, no gene assigned.
- ATP [cytoplasm] + D-Glutamate [cytoplasm] + H2O [cytoplasm] -> ADP [cytoplasm] + D-Glutamate [extracellular] + Orthophosphate [cytoplasm]. TDGLUB, no gene assigned.
- ATP [cytoplasm] + D-Glutamate [extracellular] + H2O [cytoplasm] -> ADP [cytoplasm] + D-Glutamate [cytoplasm] + Orthophosphate [cytoplasm]. TDGLUA, no gene assigned.
- ATP [cytoplasm] + 4-Aminobytanoate [cytoplasm] + H2O [cytoplasm] -> ADP [cytoplasm] + 4-Aminobytanoate [extracellular] + Orthophosphate [cytoplasm]. TGABAB, encoded by gabP.
- ATP [cytoplasm] + 4-Aminobytanoate [extracellular] + H2O [cytoplasm] -> ADP [cytoplasm] + 4-Aminobytanoate [cytoplasm] + Orthophosphate [cytoplasm]. TGABAA, encoded by gabP.
- ATP [cytoplasm] + L-Glutamine [cytoplasm] + H2O [cytoplasm] -> ADP [cytoplasm] + L-Glutamine [extracellular] + Orthophosphate [cytoplasm]. GLNH2, encoded by glnH and Rv0072 and Rv0073 and Rv2563 and glnQ.
- ATP [cytoplasm] + L-Glutamine [extracellular] + H2O [cytoplasm] -> ADP [cytoplasm] + L-Glutamine [cytoplasm] + Orthophosphate [cytoplasm]. GLNH1, encoded by glnH and Rv0072 and Rv0073 and Rv2563 and glnQ.
- ATP [cytoplasm] + H2O [cytoplasm] + (S)-Malate [extracellular] -> ADP [cytoplasm] + (S)-Malate [cytoplasm] + Orthophosphate [cytoplasm]. DCTA1A, encoded by dctA.
- ATP [cytoplasm] + H2O [cytoplasm] + (S)-Malate [cytoplasm] -> ADP [cytoplasm] + (S)-Malate [extracellular] + Orthophosphate [cytoplasm]. DCTA1B, encoded by dctA.
- ATP [cytoplasm] + LL-2,6-Diaminoheptanedioate [cytoplasm] + H2O [cytoplasm] -> ADP [cytoplasm] + LL-2,6-Diaminoheptanedioate [extracellular] + Orthophosphate [cytoplasm]. TDPMB, no gene assigned.
- ATP [cytoplasm] + LL-2,6-Diaminoheptanedioate [extracellular] + H2O [cytoplasm] -> ADP [cytoplasm] + LL-2,6-Diaminoheptanedioate [cytoplasm] + Orthophosphate [cytoplasm]. TDPMA, no gene assigned.
- ATP [cytoplasm] + D-Glucose [cytoplasm] + H2O [cytoplasm] -> ADP [cytoplasm] + D-Glucose [extracellular] + Orthophosphate [cytoplasm]. USPA4, encoded by (uspA and uspB and uspC) or (lpqY and sugA and sugB and sugC) or (Rv2038c and Rv2039c and Rv2040c and Rv2041c).
- ATP [cytoplasm] + D-Glucose [extracellular] + H2O [cytoplasm] -> ADP [cytoplasm] + D-Glucose [cytoplasm] + Orthophosphate [cytoplasm]. USPA3, encoded by (uspA and uspB and uspC) or (lpqY and sugA and sugB and sugC) or (Rv2038c and Rv2039c and Rv2040c and Rv2041c).
- ATP [cytoplasm] + H2O [cytoplasm] + L-Valine [cytoplasm] -> ADP [cytoplasm] + Orthophosphate [cytoplasm] + L-Valine [extracellular]. TVALB, no gene assigned.
- ATP [cytoplasm] + H2O [cytoplasm] + L-Valine [extracellular] -> ADP [cytoplasm] + Orthophosphate [cytoplasm] + L-Valine [cytoplasm]. TVALA, no gene assigned.
- 2 H+ [cytoplasm] + Manganese cation [extracellular] <-> 2 H+ [extracellular] + Manganese cation [cytoplasm]. MNTH, encoded by mntH.
- ATP [cytoplasm] + H2O [cytoplasm] + Manganese cation [cytoplasm] -> ADP [cytoplasm] + Manganese cation [extracellular] + Orthophosphate [cytoplasm]. TMNB, encoded by Rv2059 and Rv2060 and Rv2061c.
- ATP [cytoplasm] + H2O [cytoplasm] + Manganese cation [extracellular] -> ADP [cytoplasm] + Manganese cation [cytoplasm] + Orthophosphate [cytoplasm]. TMNA, encoded by Rv2059 and Rv2060 and Rv2061c.
- ATP [cytoplasm] + H2O [cytoplasm] + Potassium [cytoplasm] -> ADP [cytoplasm] + Potassium [extracellular] + Orthophosphate [cytoplasm]. TKB, encoded by (ceoB and ceoC) or (kdpA and kdpB and kdpC).
- ATP [cytoplasm] + H2O [cytoplasm] + Potassium [extracellular] -> ADP [cytoplasm] + Potassium [cytoplasm] + Orthophosphate [cytoplasm]. TKA, encoded by (ceoB and ceoC) or (kdpA and kdpB and kdpC).
- Cadaverine [cytoplasm] + H+ [cytoplasm] + L-Lysine [extracellular] <-> Cadaverine [extracellular] + H+ [extracellular] + L-Lysine [cytoplasm]. TCADA, no gene assigned.
- ATP [cytoplasm] + H2O [cytoplasm] + L-Lysine [cytoplasm] -> ADP [cytoplasm] + L-Lysine [extracellular] + Orthophosphate [cytoplasm]. ROCE3, encoded by rocE.
- ATP [cytoplasm] + H2O [cytoplasm] + L-Lysine [extracellular] -> ADP [cytoplasm] + L-Lysine [cytoplasm] + Orthophosphate [cytoplasm]. ROCE2, encoded by rocE.
- ATP [cytoplasm] + H2O [cytoplasm] + Nickel [extracellular] -> ADP [cytoplasm] + Nickel [cytoplasm] + Orthophosphate [cytoplasm]. NICT1 (EC 3.6.3.-), encoded by nicT.
- ATP [cytoplasm] + H2O [cytoplasm] + Nickel [cytoplasm] -> ADP [cytoplasm] + Nickel [extracellular] + Orthophosphate [cytoplasm]. NICT2 (EC 3.6.3.-), encoded by nicT.
- ATP [cytoplasm] + H2O [cytoplasm] + Succinate [cytoplasm] -> ADP [cytoplasm] + Orthophosphate [cytoplasm] + Succinate [extracellular]. DCTA2B, encoded by dctA.
- ATP [cytoplasm] + H2O [cytoplasm] + Succinate [extracellular] -> ADP [cytoplasm] + Orthophosphate [cytoplasm] + Succinate [cytoplasm]. DCTA2A, encoded by dctA.
- ATP [cytoplasm] + L-Cysteine [extracellular] + H2O [cytoplasm] -> ADP [cytoplasm] + L-Cysteine [cytoplasm] + Orthophosphate [cytoplasm]. TCYSA, no gene assigned.
- ATP [cytoplasm] + L-Cysteine [cytoplasm] + H2O [cytoplasm] -> ADP [cytoplasm] + L-Cysteine [extracellular] + Orthophosphate [cytoplasm]. TCYSB, no gene assigned.
- ATP [cytoplasm] + Citrate [cytoplasm] + H2O [cytoplasm] -> ADP [cytoplasm] + Citrate [extracellular] + Orthophosphate [cytoplasm]. TCITB, no gene assigned.
- ATP [cytoplasm] + Citrate [extracellular] + H2O [cytoplasm] -> ADP [cytoplasm] + Citrate [cytoplasm] + Orthophosphate [cytoplasm]. TCITA, no gene assigned.
- ATP [cytoplasm] + H2O [cytoplasm] + Ribose [extracellular] -> ADP [cytoplasm] + Orthophosphate [cytoplasm] + Ribose [cytoplasm]. USPA1, encoded by (uspA and uspB and uspC) or (lpqY and sugA and sugB and sugC) or (Rv2038c and Rv2039c and Rv2040c and Rv2041c).
- ATP [cytoplasm] + H2O [cytoplasm] + Ribose [cytoplasm] -> ADP [cytoplasm] + Orthophosphate [cytoplasm] + Ribose [extracellular]. USPA2, encoded by (uspA and uspB and uspC) or (lpqY and sugA and sugB and sugC) or (Rv2038c and Rv2039c and Rv2040c and Rv2041c).
- ATP [cytoplasm] + Cobalt ion [extracellular] + H2O [cytoplasm] -> ADP [cytoplasm] + Cobalt ion [cytoplasm] + Orthophosphate [cytoplasm]. TCOIIA, no gene assigned.
- ATP [cytoplasm] + Cobalt ion [cytoplasm] + H2O [cytoplasm] -> ADP [cytoplasm] + Cobalt ion [extracellular] + Orthophosphate [cytoplasm]. TCOIIB, no gene assigned.
- ATP [cytoplasm] + Cadmium [cytoplasm] + H2O [cytoplasm] -> ADP [cytoplasm] + Cadmium [extracellular] + Orthophosphate [cytoplasm]. CTPD2 (EC 3.6.3.-), encoded by ctpD.
- ATP [cytoplasm] + Cadmium [extracellular] + H2O [cytoplasm] -> ADP [cytoplasm] + Cadmium [cytoplasm] + Orthophosphate [cytoplasm]. CTPD1 (EC 3.6.3.-), encoded by ctpD.
- ATP [cytoplasm] + Chloride [extracellular] + H2O [cytoplasm] -> ADP [cytoplasm] + Chloride [cytoplasm] + Orthophosphate [cytoplasm]. TCL1 (EC 3.6.3.-), encoded by Rv0143c.
- ATP [cytoplasm] + Chloride [cytoplasm] + H2O [cytoplasm] -> ADP [cytoplasm] + Chloride [extracellular] + Orthophosphate [cytoplasm]. TCL2 (EC 3.6.3.-), encoded by Rv0143c.
- ATP [cytoplasm] + H2O [cytoplasm] + Magnesium cation [cytoplasm] -> ADP [cytoplasm] + Magnesium cation [extracellular] + Orthophosphate [cytoplasm]. MGTE2 (EC 3.6.3.1), encoded by mgtE or ctpI or corA or mgtC.
- ATP [cytoplasm] + H2O [cytoplasm] + Magnesium cation [extracellular] -> ADP [cytoplasm] + Magnesium cation [cytoplasm] + Orthophosphate [cytoplasm]. MGTE1 (EC 3.6.3.1), encoded by mgtE or ctpI or corA or mgtC.
- ATP [cytoplasm] + H2O [cytoplasm] + L-Proline [cytoplasm] -> ADP [cytoplasm] + Orthophosphate [cytoplasm] + L-Proline [extracellular]. PROZ2, encoded by proZ and proW and proV and proX.
- ATP [cytoplasm] + H2O [cytoplasm] + L-Proline [extracellular] -> ADP [cytoplasm] + Orthophosphate [cytoplasm] + L-Proline [cytoplasm]. PROZ1, encoded by proZ and proW and proV and proX.
- ATP [cytoplasm] + H2O [cytoplasm] + Molybdate [cytoplasm] -> ADP [cytoplasm] + Molybdate [extracellular] + Orthophosphate [cytoplasm]. MODA2, encoded by modA and modB and modC.
- ATP [cytoplasm] + H2O [cytoplasm] + Molybdate [extracellular] -> ADP [cytoplasm] + Molybdate [cytoplasm] + Orthophosphate [cytoplasm]. MODA1, encoded by modA and modB and modC.
- ATP [cytoplasm] + H2O [cytoplasm] + L-Isoleucine [extracellular] -> ADP [cytoplasm] + L-Isoleucine [cytoplasm] + Orthophosphate [cytoplasm]. TILEA, no gene assigned.
- ATP [cytoplasm] + H2O [cytoplasm] + L-Isoleucine [cytoplasm] -> ADP [cytoplasm] + L-Isoleucine [extracellular] + Orthophosphate [cytoplasm]. TILEB, no gene assigned.
- ATP [cytoplasm] + H2O [cytoplasm] + L-Threonine [cytoplasm] -> ADP [cytoplasm] + Orthophosphate [cytoplasm] + L-Threonine [extracellular]. TTHRB, no gene assigned.
- ATP [cytoplasm] + H2O [cytoplasm] + L-Threonine [extracellular] -> ADP [cytoplasm] + Orthophosphate [cytoplasm] + L-Threonine [cytoplasm]. TTHRA, no gene assigned.
- ATP [cytoplasm] + H2O [cytoplasm] + Zinc cation [extracellular] -> ADP [cytoplasm] + Orthophosphate [cytoplasm] + Zinc cation [cytoplasm]. CTPI1 (EC 3.6.3.-), encoded by ctpI.
- ATP [cytoplasm] + H2O [cytoplasm] + Zinc cation [cytoplasm] -> ADP [cytoplasm] + Orthophosphate [cytoplasm] + Zinc cation [extracellular]. CTPI2 (EC 3.6.3.-), encoded by ctpI.
- ATP [cytoplasm] + Fumarate [cytoplasm] + H2O [cytoplasm] -> ADP [cytoplasm] + Fumarate [extracellular] + Orthophosphate [cytoplasm]. DCTA3B, encoded by dctA.
- ATP [cytoplasm] + Fumarate [extracellular] + H2O [cytoplasm] -> ADP [cytoplasm] + Fumarate [cytoplasm] + Orthophosphate [cytoplasm]. DCTA3A, encoded by dctA.
- L-Alanine [extracellular] + ATP [cytoplasm] + H2O [cytoplasm] -> ADP [cytoplasm] + L-Alanine [cytoplasm] + Orthophosphate [cytoplasm]. CYCA2, encoded by cycA.
- L-Alanine [cytoplasm] + ATP [cytoplasm] + H2O [cytoplasm] -> ADP [cytoplasm] + L-Alanine [extracellular] + Orthophosphate [cytoplasm]. CYCA3, encoded by cycA.
- ATP [cytoplasm] + L-Glutamate [cytoplasm] + H2O [cytoplasm] -> ADP [cytoplasm] + L-Glutamate [extracellular] + Orthophosphate [cytoplasm]. TGLUB, no gene assigned.
- ATP [cytoplasm] + L-Glutamate [extracellular] + H2O [cytoplasm] -> ADP [cytoplasm] + L-Glutamate [cytoplasm] + Orthophosphate [cytoplasm]. TGLUA, no gene assigned.
- ATP [cytoplasm] + H2O [cytoplasm] + Maltose [cytoplasm] -> ADP [cytoplasm] + Maltose [extracellular] + Orthophosphate [cytoplasm]. TMLTB, encoded by (uspA and uspB and uspC) or (lpqY and sugA and sugB and sugC) or (Rv2038c and Rv2039c and Rv2040c and Rv2041c).
- ATP [cytoplasm] + H2O [cytoplasm] + Maltose [extracellular] -> ADP [cytoplasm] + Maltose [cytoplasm] + Orthophosphate [cytoplasm]. TMLTA, encoded by (uspA and uspB and uspC) or (lpqY and sugA and sugB and sugC) or (Rv2038c and Rv2039c and Rv2040c and Rv2041c).
- ATP [cytoplasm] + Choline [extracellular] + H2O [cytoplasm] -> ADP [cytoplasm] + Choline [cytoplasm] + Orthophosphate [cytoplasm]. PROZ3, encoded by proZ and proW and proV and proX.
- ATP [cytoplasm] + Choline [cytoplasm] + H2O [cytoplasm] -> ADP [cytoplasm] + Choline [extracellular] + Orthophosphate [cytoplasm]. PROZ4, encoded by proZ and proW and proV and proX.
- ATP [cytoplasm] + H2O [cytoplasm] + L-Methionine [cytoplasm] -> ADP [cytoplasm] + L-Methionine [extracellular] + Orthophosphate [cytoplasm]. TMETB, no gene assigned.
- ATP [cytoplasm] + H2O [cytoplasm] + L-Methionine [extracellular] -> ADP [cytoplasm] + L-Methionine [cytoplasm] + Orthophosphate [cytoplasm]. TMETA, no gene assigned.
- ATP [cytoplasm] + H2O [cytoplasm] + L-Ornithine [extracellular] -> ADP [cytoplasm] + L-Ornithine [cytoplasm] + Orthophosphate [cytoplasm]. TORNA, encoded by rocE.
- ATP [cytoplasm] + H2O [cytoplasm] + L-Ornithine [cytoplasm] -> ADP [cytoplasm] + L-Ornithine [extracellular] + Orthophosphate [cytoplasm]. TORNB, encoded by rocE.
- L-Aspartate [extracellular] + ATP [cytoplasm] + H2O [cytoplasm] -> ADP [cytoplasm] + L-Aspartate [cytoplasm] + Orthophosphate [cytoplasm]. TASPA, encoded by ansP2 or ansP1.
- L-Aspartate [cytoplasm] + ATP [cytoplasm] + H2O [cytoplasm] -> ADP [cytoplasm] + L-Aspartate [extracellular] + Orthophosphate [cytoplasm]. TASPB, encoded by ansP2 or ansP1.
- ATP [cytoplasm] + H2O [cytoplasm] + L-Histidine [extracellular] -> ADP [cytoplasm] + L-Histidine [cytoplasm] + Orthophosphate [cytoplasm]. THISA, no gene assigned.
- ATP [cytoplasm] + H2O [cytoplasm] + L-Histidine [cytoplasm] -> ADP [cytoplasm] + L-Histidine [extracellular] + Orthophosphate [cytoplasm]. THISB, no gene assigned.
- ATP [cytoplasm] + sn-Glycerol 3-phosphate [extracellular] + H2O [cytoplasm] -> ADP [cytoplasm] + sn-Glycerol 3-phosphate [cytoplasm] + Orthophosphate [cytoplasm]. UGPC1, encoded by ugpC and ugpB and ugpE and ugpA.
- ATP [cytoplasm] + sn-Glycerol 3-phosphate [cytoplasm] + H2O [cytoplasm] -> ADP [cytoplasm] + sn-Glycerol 3-phosphate [extracellular] + Orthophosphate [cytoplasm]. UGPC2, encoded by ugpC and ugpB and ugpE and ugpA.
- L-Asparagine [cytoplasm] + ATP [cytoplasm] + H2O [cytoplasm] -> ADP [cytoplasm] + L-Asparagine [extracellular] + Orthophosphate [cytoplasm]. ANSP2B, encoded by ansP2.
- L-Asparagine [extracellular] + ATP [cytoplasm] + H2O [cytoplasm] -> ADP [cytoplasm] + L-Asparagine [cytoplasm] + Orthophosphate [cytoplasm]. ANSP2A, encoded by ansP2.
- L-Arginine [cytoplasm] + ATP [cytoplasm] + H2O [cytoplasm] -> ADP [cytoplasm] + L-Arginine [extracellular] + Orthophosphate [cytoplasm]. ROCE1B, encoded by gabP or rocE or Rv3253c or Rv1999c or Rv1979c.
- L-Arginine [extracellular] + ATP [cytoplasm] + H2O [cytoplasm] -> ADP [cytoplasm] + L-Arginine [cytoplasm] + Orthophosphate [cytoplasm]. ROCE1A, encoded by gabP or rocE or Rv3253c or Rv1999c or Rv1979c.
- ATP [cytoplasm] + Copper cation [extracellular] + H2O [cytoplasm] -> ADP [cytoplasm] + Copper cation [cytoplasm] + Orthophosphate [cytoplasm]. CTPA1 (EC 3.6.3.-), encoded by ctpA or ctpB.
- ATP [cytoplasm] + Copper cation [cytoplasm] + H2O [cytoplasm] -> ADP [cytoplasm] + Copper cation [extracellular] + Orthophosphate [cytoplasm]. CTPA2 (EC 3.6.3.-), encoded by ctpA or ctpB.

Genes: cysA1, cysW, cysT, subI, Rv1739c, Rv1707, amt, yjcE, Rv3236c, gabP, glnH, Rv0072, Rv0073, Rv2563, glnQ, dctA, uspA, uspB, uspC, lpqY, sugA, sugB, sugC, Rv2038c, Rv2039c, Rv2040c, Rv2041c, mntH, ceoB, ceoC, kdpA, kdpB, kdpC, Rv0191, bacA, Rv1314c, sugI, nicT, pstS1, pstA2, pstC1, pstB, pstS2, pstA1, pstC2, pstS3, pitA, pitB, phoT, ctpD, viuB, irtA, irtB, Rv0143c, rocE, mgtE, ctpI, corA, mgtC, proZ, proW, proV, proX, modA, modB, modC, chaA, Rv1200, oppA, oppD, oppC, oppB, cycA, mce4A, mce4B, mce4C, mce4D, lprN, mce4F, yrbE4B, yrbE4A, ansP2, ansP1, narK2, narK1, narK3, narU, ugpC, ugpB, ugpE, ugpA, Rv3253c, Rv1999c, Rv1979c, ctpA, ctpB, ctpE, ctpF, ctpG, ctpV, Rv2059, Rv2060, Rv2061c